One subsystem of B_fragilis_NCTC9343 (cumbof/muODE), a genome-scale metabolic model of an organism or community that the file does not name: 4 reactions and 6 genes.

reaction | equation | compartment | EC | gene rule | PMID
L-methionine methanethiol-lyase (deaminating;2-oxobutanoate-forming) | H2O + L-Methionine -> NH3 + MTTL + 2-Oxobutyrate | cytosol | 4.4.1.11 | NC_003228_3_1265 or NC_003228_3_3286 or NC_003228_3_869 | -
Selenomethionine methanethiol-lyase (deaminating) | H2O + Selenomethionine <-> NH3 + 2-Oxobutyrate + Methaneselenol | cytosol | 4.4.1.1, 4.4.1.28 | NC_003228_3_1265 or NC_003228_3_2040 or NC_003228_3_3286 or NC_003228_3_3500 or NC_003228_3_868 | -
L-methionine methanethiol-lyase | L-Methionine <-> MTTL + 2-Aminobut-2-enoate | cytosol | 4.4.1.11 | NC_003228_3_1265 or NC_003228_3_3286 or NC_003228_3_869 | -
2-Aminobut-2-enoate aminohydrolase (spontaneous) | H2O + 2-Aminobut-2-enoate -> NH3 + 2-Oxobutyrate | cytosol | 4.4.1.1, 4.4.1.28 | NC_003228_3_1265 or NC_003228_3_2040 or NC_003228_3_3286 or NC_003228_3_3500 or NC_003228_3_868 | -

Subsystem: dimethyl sulfide biosynthesis from methionine